One subsystem of Phenylobacterium-zucineum (paromita98/RECONSTRUCTION-OF-GENOME-SCALE-METABOLIC-MODEL), a genome-scale metabolic model of Phenylobacterium zucineum: 25 reactions and 7 genes.

reaction | equation | compartment | EC | gene rule | PMID
3-phospho-D-glycerate carboxy-lyase (dimerizing; D-ribulose-1,5-bisphosphate-forming) | CO2 + H2O + D-Ribulose 1,5-bisphosphate → 2 H+ + 2 3-Phosphoglycerate | cytosol | 4.1.1.39 | - | -
ATP:3-phospho-D-glycerate 1-phosphotransferase | 3-Phosphoglycerate + ATP ⇌ ADP + 1,3-Bisphospho-D-glycerate | cytosol | 2.7.2.3 | NC_011143_1_47366_46185 or NC_011144_1_3622724_3623923 | -
D-Fructose-1,6-bisphosphate 1-phosphohydrolase | H2O + D-fructose-1,6-bisphosphate → Phosphate + D-fructose-6-phosphate | cytosol | 3.1.3.11 | NC_011144_1_1851404_1850484 | -
D-Fructose 6-phosphate:D-glyceraldehyde-3-phosphate glycolaldehyde transferase | D-fructose-6-phosphate + Glyceraldehyde3-phosphate ⇌ D-Xylulose5-phosphate + D-Erythrose4-phosphate | cytosol | 2.2.1.1 | NC_011144_1_3618352_3620262 | -
D-Ribulose-5-phosphate 3-epimerase | D-Ribulose5-phosphate ⇌ D-Xylulose5-phosphate | cytosol | 5.1.3.1 | NC_011144_1_3961889_3961245 | -
Sedoheptulose-7-phosphate:D-glyceraldehyde-3-phosphate glycolaldehyde transferase | Glyceraldehyde3-phosphate + Sedoheptulose7-phosphate ⇌ ribose-5-phosphate + D-Xylulose5-phosphate | cytosol | 2.2.1.1 | NC_011144_1_3618352_3620262 | -
D-ribose-5-phosphate aldose-ketose-isomerase | ribose-5-phosphate ⇌ D-Ribulose5-phosphate | cytosol | 5.3.1.6 | NC_011144_1_2223349_2222717 | -
D-ribose-5-phosphate aldose-ketose-isomerase | alpha-D-Ribose 5-phosphate ⇌ D-Ribulose5-phosphate | cytosol | 5.3.1.6 | NC_011144_1_2223349_2222717 | -
sedoheptulose-7-phosphate:D-glyceraldehyde-3-phosphate glycolaldehydetransferase | ribose-5-phosphate + Aminofructose 6-phosphate ⇌ Sedoheptulose7-phosphate + Iminoerythrose 4-phosphate | cytosol | 2.2.1.1 | NC_011144_1_3618352_3620262 | -
D-Sedoheptulose-7-phosphate:thiamin diphosphate glycolaldehydetransferase | TPP + Sedoheptulose7-phosphate ⇌ ribose-5-phosphate + 2-(1,2-Dihydroxyethyl)-TPP | cytosol | 2.2.1.1 | NC_011144_1_3618352_3620262 | -
D-xylulose-5-phosphate:thiamin diphosphate glycolaldehydetransferase | TPP + D-Xylulose5-phosphate ⇌ Glyceraldehyde3-phosphate + 2-(1,2-Dihydroxyethyl)-TPP | cytosol | 2.2.1.1 | NC_011144_1_3618352_3620262 | -
D-glyceraldehyde-3-phosphate aldose-ketose-isomerase | Glyceraldehyde3-phosphate ⇌ Glycerone-phosphate | cytosol | 5.3.1.1 | NC_011144_1_1963634_1962912 | -
D-fructose-1,6-bisphosphate D-glyceraldehyde-3-phosphate-lyase (glycerone-phosphate-forming) | D-fructose-1,6-bisphosphate ⇌ Glycerone-phosphate + Glyceraldehyde3-phosphate | cytosol | 4.1.2.13, 4.1.2.7 | - | -
Sedoheptulose 1,7-bisphosphate D-glyceraldehyde-3-phosphate-lyase | Sedoheptulose 1,7-bisphosphate ⇌ Glycerone-phosphate + D-Erythrose4-phosphate | cytosol | 4.1.2.13, 4.1.2.7 | - | -
D-Fructose 1-phosphate D-glyceraldehyde-3-phosphate-lyase | D-fructose-1-phosphate ⇌ Glycerone-phosphate + D-Glyceraldehyde | cytosol | 4.1.2.13, 4.1.2.7 | - | -
beta-D-fructose-1,6-bisphosphate D-glyceraldehyde-3-phosphate-lyase (glycerone-phosphate-forming) | 1,6-di-O-phosphonato-beta-D-fructofuranose ⇌ Glycerone-phosphate + Glyceraldehyde3-phosphate | cytosol | 4.1.2.13, 4.1.2.7 | - | -
Sedoheptulose-7-phosphate:D-glyceraldehyde-3-phosphate glycolaldehyde transferase | Glyceraldehyde3-phosphate + Sedoheptulose7-phosphate ⇌ D-Xylulose5-phosphate + alpha-D-Ribose 5-phosphate | cytosol | 2.2.1.1 | NC_011144_1_3618352_3620262 | -
beta-D-Fructose 6-phosphate:D-glyceraldehyde-3-phosphate glycolaldehyde transferase | Glyceraldehyde3-phosphate + 6-O-phosphonato-beta-D-fructofuranose ⇌ D-Xylulose5-phosphate + D-Erythrose4-phosphate | cytosol | 2.2.1.1 | NC_011144_1_3618352_3620262 | -
sedoheptulose-7-phosphate:D-glyceraldehyde-3-phosphate glycolaldehydetransferase | Aminofructose 6-phosphate + alpha-D-Ribose 5-phosphate ⇌ Sedoheptulose7-phosphate + Iminoerythrose 4-phosphate | cytosol | 2.2.1.1 | NC_011144_1_3618352_3620262 | -
D-Sedoheptulose-7-phosphate:thiamin diphosphate glycolaldehydetransferase | TPP + Sedoheptulose7-phosphate ⇌ 2-(1,2-Dihydroxyethyl)-TPP + alpha-D-Ribose 5-phosphate | cytosol | 2.2.1.1 | NC_011144_1_3618352_3620262 | -
Sedoheptulose 1,7-bisphosphate 1-phosphohydrolase | H2O + Sedoheptulose 1,7-bisphosphate → Phosphate + Sedoheptulose7-phosphate | cytosol | 3.1.3.37 | NC_011144_1_1851404_1850484 | -
D-Ribulose 1,5-bisphosphate oxygenase | O2 + D-Ribulose 1,5-bisphosphate → 2 H+ + 3-Phosphoglycerate + 2-Phosphoglycolate | cytosol | 4.1.1.39 | - | -
beta-D-Fructose 1,6-bisphosphate 1-phosphohydrolase | H2O + 1,6-di-O-phosphonato-beta-D-fructofuranose → Phosphate + 6-O-phosphonato-beta-D-fructofuranose | cytosol | 3.1.3.11 | NC_011144_1_1851404_1850484 | -
Fructose-bisphosphatase | H2O + 1,6-di-O-phosphonato-beta-D-fructofuranose → Phosphate + D-fructose-6-phosphate | cytosol | 3.1.3.11 | NC_011144_1_1851404_1850484 | -
Ribulose Phosphate 3 Epimerase | L-ribulose-5-phosphate ⇌ L-Xylulose 5-phosphate | cytosol | 5.1.3.1 | NC_011144_1_3961889_3961245 | -

Subsystem: Calvin-Benson-Bassham cycle